A KEGG organism pathway
Organism: Aliarcobacter lanthieri (Prokaryotes > Bacteria > Campylobacterota > Aliarcobacter)
Projected from a reference pathway through KEGG orthologs, so not all of it need apply to this organism.

Reaction sequence 1
Step 1: Pyruvate => (S)-2-Acetolactate. (S)-2-Acetolactate + CO2 <=> 2 Pyruvate (R00226, EC 2.2.1.6). Catalysed by acetolactate synthase I/II/III large subunit: ilvI (ALANTH_1277), als (ALANTH_2191); acetolactate synthase I/III small subunit: ilvH (ALANTH_1278).
Step 2: (S)-2-Acetolactate <=> 3-Hydroxy-3-methyl-2-oxobutanoic acid (R05071, EC 1.1.1.86). Catalysed by ketol-acid reductoisomerase: ilvC (ALANTH_0288).
Step 3: 3-Hydroxy-3-methyl-2-oxobutanoic acid => (R)-2,3-Dihydroxy-3-methylbutanoate. (R)-2,3-Dihydroxy-3-methylbutanoate + NADP+ <=> 3-Hydroxy-3-methyl-2-oxobutanoic acid + NADPH + H+ (R04440, EC 1.1.1.86). Catalysed by ketol-acid reductoisomerase: ilvC.
Alternative to steps 2-3: (S)-2-Acetolactate => (R)-2,3-Dihydroxy-3-methylbutanoate. (R)-2,3-Dihydroxy-3-methylbutanoate + NADP+ <=> (S)-2-Acetolactate + NADPH + H+ (R04439, EC 1.1.1.86). Catalysed by ketol-acid reductoisomerase: ilvC.
Step 4: (R)-2,3-Dihydroxy-3-methylbutanoate => 3-Methyl-2-oxobutanoic acid. (R)-2,3-Dihydroxy-3-methylbutanoate <=> 3-Methyl-2-oxobutanoic acid + H2O (R04441, EC 4.2.1.9). Catalysed by dihydroxy-acid dehydratase: ilvD (ALANTH_2043).
Step 5: 3-Methyl-2-oxobutanoic acid <=> L-Valine. L-Valine + 2-Oxoglutarate <=> 3-Methyl-2-oxobutanoic acid + L-Glutamate (R01214, EC 2.6.1.42). Catalysed by branched-chain amino acid aminotransferase: ilvE (ALANTH_0149).
Step 6: New starting compound: 2-Oxobutanoate => (S)-2-Aceto-2-hydroxybutanoate. Pyruvate + 2-Oxobutanoate <=> (S)-2-Aceto-2-hydroxybutanoate + CO2 (R08648, EC 2.2.1.6). Catalysed by acetolactate synthase I/II/III large subunit: ilvI, als; acetolactate synthase I/III small subunit: ilvH.
Step 7: (S)-2-Aceto-2-hydroxybutanoate <=> (R)-3-Hydroxy-3-methyl-2-oxopentanoate (R05069, EC 1.1.1.86). Catalysed by ketol-acid reductoisomerase: ilvC.
Step 8: (R)-3-Hydroxy-3-methyl-2-oxopentanoate => (R)-2,3-Dihydroxy-3-methylpentanoate. (R)-2,3-Dihydroxy-3-methylpentanoate + NADP+ <=> (R)-3-Hydroxy-3-methyl-2-oxopentanoate + NADPH + H+ (R05068, EC 1.1.1.86). Catalysed by ketol-acid reductoisomerase: ilvC.
Step 9: (R)-2,3-Dihydroxy-3-methylpentanoate => (S)-3-Methyl-2-oxopentanoic acid. (R)-2,3-Dihydroxy-3-methylpentanoate <=> (S)-3-Methyl-2-oxopentanoic acid + H2O (R05070, EC 4.2.1.9). Catalysed by dihydroxy-acid dehydratase: ilvD.
Step 10: (S)-3-Methyl-2-oxopentanoic acid <=> L-Isoleucine. L-Isoleucine + 2-Oxoglutarate <=> (S)-3-Methyl-2-oxopentanoic acid + L-Glutamate (R02199, EC 2.6.1.42). Catalysed by branched-chain amino acid aminotransferase: ilvE.

Reaction sequence 2
Step 1: Oxaloacetate + Acetyl-CoA => Citrate. Citrate + CoA <=> Acetyl-CoA + H2O + Oxaloacetate (R00351, EC 2.3.3.1, 2.3.3.5). Catalysed by citrate synthase: gltA (ALANTH_0363); 2-methylcitrate synthase: prpC (ALANTH_0330).
Step 2: Citrate => Isocitrate. Citrate <=> cis-Aconitate + H2O (R01325, EC 4.2.1.3). Catalysed by aconitate hydratase 2 / 2-methylisocitrate dehydratase: acnB (ALANTH_0908). Then: Isocitrate <=> cis-Aconitate + H2O (R01900, EC 4.2.1.3). Catalysed by aconitate hydratase 2 / 2-methylisocitrate dehydratase: acnB. Alternatively: Citrate <=> Isocitrate (R01324, EC 4.2.1.3). Catalysed by aconitate hydratase 2 / 2-methylisocitrate dehydratase: acnB.
Step 3: Isocitrate => 2-Oxoglutarate. Isocitrate + NADP+ <=> Oxalosuccinate + NADPH + H+ (R01899, EC 1.1.1.42). Catalysed by isocitrate dehydrogenase: icd (ALANTH_0981). Then: Oxalosuccinate <=> 2-Oxoglutarate + CO2 (R00268, EC 1.1.1.42). Catalysed by isocitrate dehydrogenase: icd. Alternatively: Isocitrate + NADP+ <=> 2-Oxoglutarate + CO2 + NADPH + H+ (R00267, EC 1.1.1.42). Catalysed by isocitrate dehydrogenase: icd.

Reaction sequence 3
Step 1: L-Glutamate => N-Acetyl-L-glutamate. Acetyl-CoA + L-Glutamate <=> CoA + N-Acetyl-L-glutamate (R00259, EC 2.3.1.1). Catalysed by amino-acid N-acetyltransferase: ALANTH_1504; glutamate N-acetyltransferase / amino-acid N-acetyltransferase: argJ (ALANTH_1739).
Step 2: N-Acetyl-L-glutamate => N-Acetyl-L-glutamate 5-phosphate. ATP + N-Acetyl-L-glutamate <=> ADP + N-Acetyl-L-glutamate 5-phosphate (R02649, EC 2.7.2.8). Catalysed by acetylglutamate kinase: argB (ALANTH_1969).
Step 3: N-Acetyl-L-glutamate 5-phosphate => N-Acetyl-L-glutamate 5-semialdehyde. N-Acetyl-L-glutamate 5-semialdehyde + Orthophosphate + NADP+ <=> N-Acetyl-L-glutamate 5-phosphate + NADPH + H+ (R03443, EC 1.2.1.38). Catalysed by N-acetyl-gamma-glutamyl-phosphate reductase: argCII (ALANTH_1419).
Step 4: N-Acetyl-L-glutamate 5-semialdehyde => N-Acetylornithine. N-Acetylornithine + 2-Oxoglutarate <=> N-Acetyl-L-glutamate 5-semialdehyde + L-Glutamate (R02283, EC 2.6.1.11). Catalysed by acetylornithine/N-succinyldiaminopimelate aminotransferase: argD (ALANTH_0313).
Step 5: N-Acetylornithine => L-Ornithine. N-Acetylornithine + L-Glutamate <=> L-Ornithine + N-Acetyl-L-glutamate (R02282, EC 2.3.1.35). Catalysed by glutamate N-acetyltransferase / amino-acid N-acetyltransferase: argJ.

Reaction sequence 4
Step 1: 3-Methyl-2-oxobutanoic acid + Acetyl-CoA => alpha-Isopropylmalate. alpha-Isopropylmalate + CoA <=> Acetyl-CoA + 3-Methyl-2-oxobutanoic acid + H2O (R01213, EC 2.3.3.13). Catalysed by 2-isopropylmalate synthase: leuA (ALANTH_0498), leuAII (ALANTH_1647).
Step 2: alpha-Isopropylmalate => (2R,3S)-3-Isopropylmalate. alpha-Isopropylmalate <=> 2-Isopropylmaleate + H2O (R03968, EC 4.2.1.33). Catalysed by 3-isopropylmalate/(R)-2-methylmalate dehydratase large subunit: leuC (ALANTH_0186); 3-isopropylmalate/(R)-2-methylmalate dehydratase small subunit: leuD (ALANTH_1386). Then: (2R,3S)-3-Isopropylmalate <=> 2-Isopropylmaleate + H2O (R04001, EC 4.2.1.33). Catalysed by 3-isopropylmalate/(R)-2-methylmalate dehydratase large subunit: leuC; 3-isopropylmalate/(R)-2-methylmalate dehydratase small subunit: leuD.
Step 3: (2R,3S)-3-Isopropylmalate => 4-Methyl-2-oxopentanoate. (2R,3S)-3-Isopropylmalate + NAD+ <=> (2S)-2-Isopropyl-3-oxosuccinate + NADH + H+ (R04426, EC 1.1.1.85). Catalysed by 3-isopropylmalate dehydrogenase: leuB (ALANTH_1385). Then: 4-Methyl-2-oxopentanoate + CO2 <=> (2S)-2-Isopropyl-3-oxosuccinate (R01652). Non-enzymatic.

Reaction sequence 5 (genes listed for only part of it)
Step 1: Pyruvate => (R)-2-Methylmalate. Reaction R07399. No gene is listed for this step.
Step 2: (R)-2-Methylmalate => 2-Methylmaleate. (R)-2-Methylmalate <=> 2-Methylmaleate + H2O (R03896, EC 4.2.1.35). Catalysed by 3-isopropylmalate/(R)-2-methylmalate dehydratase large subunit: leuC; 3-isopropylmalate/(R)-2-methylmalate dehydratase small subunit: leuD.
Step 3: 2-Methylmaleate => D-erythro-3-Methylmalate. 2-Methylmaleate + H2O <=> D-erythro-3-Methylmalate (R03898, EC 4.2.1.35). Catalysed by 3-isopropylmalate/(R)-2-methylmalate dehydratase large subunit: leuC; 3-isopropylmalate/(R)-2-methylmalate dehydratase small subunit: leuD.
Step 4: D-erythro-3-Methylmalate => 2-Oxobutanoate. 2-Oxobutanoate + CO2 + NADH + H+ <=> D-erythro-3-Methylmalate + NAD+ (R00994, EC 1.1.1.85). Catalysed by 3-isopropylmalate dehydrogenase: leuB.

Further reactions
L-Aspartate => 4-Phospho-L-aspartate. ATP + L-Aspartate <=> ADP + 4-Phospho-L-aspartate (R00480, EC 2.7.2.4). Catalysed by aspartate kinase: lysC (ALANTH_1304).
4-Phospho-L-aspartate => L-Aspartate 4-semialdehyde. L-Aspartate 4-semialdehyde + Orthophosphate + NADP+ <=> 4-Phospho-L-aspartate + NADPH + H+ (R02291, EC 1.2.1.11). Catalysed by aspartate-semialdehyde dehydrogenase: asd (ALANTH_1736).
Links 2-Oxoglutarate + L-Phenylalanine and L-Glutamate + Phenylpyruvate. L-Phenylalanine + 2-Oxoglutarate <=> Phenylpyruvate + L-Glutamate (R00694, EC 2.6.1.1). Catalysed by aspartate aminotransferase: aspB (ALANTH_0875).
Links 2-Oxoglutarate + L-Tyrosine and L-Glutamate + 3-(4-Hydroxyphenyl)pyruvate. L-Tyrosine + 2-Oxoglutarate <=> 3-(4-Hydroxyphenyl)pyruvate + L-Glutamate (R00734, EC 2.6.1.1). Catalysed by aspartate aminotransferase: aspB.
2-Oxoglutarate => Succinyl-CoA. 2 Reduced ferredoxin + Succinyl-CoA + CO2 + 2 H+ <=> 2 Oxidized ferredoxin + 2-Oxoglutarate + CoA (R01197, EC 1.2.7.11, 1.2.7.3). Catalysed by 2-oxoglutarate/2-oxoacid ferredoxin oxidoreductase subunit alpha: oorA (ALANTH_0921); 2-oxoglutarate/2-oxoacid ferredoxin oxidoreductase subunit beta: oorB (ALANTH_0920); 2-oxoglutarate ferredoxin oxidoreductase subunit delta: oorD (ALANTH_0922); 2-oxoglutarate ferredoxin oxidoreductase subunit gamma: oorC (ALANTH_0919).
2-Oxoglutarate => Succinyl-CoA. 2-Oxoglutarate + CoA + NAD+ <=> Succinyl-CoA + CO2 + NADH + H+ (R08549, EC 1.2.1.105). Catalysed by dihydrolipoyl dehydrogenase: lpdA (ALANTH_1533).
2-Oxoadipate => Glutaryl-CoA. 2-Oxoadipate + CoA + NAD+ <=> Glutaryl-CoA + CO2 + NADH + H+ (R01933, EC 1.2.1.-). Catalysed by dihydrolipoyl dehydrogenase: lpdA.
2-Oxoadipate <=> L-2-Aminoadipate. L-2-Aminoadipate + 2-Oxoglutarate <=> 2-Oxoadipate + L-Glutamate (R01939, EC 2.6.1.39). Catalysed by 2-aminoadipate transaminase: ALANTH_1956.
Pyruvate => Acetyl-CoA. Pyruvate + CoA + NAD+ <=> Acetyl-CoA + CO2 + NADH + H+ (R00209, EC 1.2.1.104). Catalysed by pyruvate dehydrogenase E1 component: aceE (ALANTH_1531); dihydrolipoyl dehydrogenase: lpdA; pyruvate dehydrogenase E2 component (dihydrolipoyllysine-residue acetyltransferase): aceF (ALANTH_1532).
Pyruvate => Acetyl-CoA. 2 Reduced ferredoxin + Acetyl-CoA + CO2 + 2 H+ <=> 2 Oxidized ferredoxin + Pyruvate + CoA (R01196, EC 1.2.7.11). Catalysed by 2-oxoglutarate/2-oxoacid ferredoxin oxidoreductase subunit alpha: oorA; 2-oxoglutarate/2-oxoacid ferredoxin oxidoreductase subunit beta: oorB.
3-Methyl-2-oxobutanoic acid => 2-Methylpropanoyl-CoA. 3-Methyl-2-oxobutanoic acid + CoA + NAD+ <=> 2-Methylpropanoyl-CoA + CO2 + NADH + H+ (R01210, EC 1.2.1.25). Catalysed by dihydrolipoyl dehydrogenase: lpdA.
2-Oxobutanoate <=> (S)-2-Aminobutanoate. (S)-2-Aminobutanoate + 2-Oxoglutarate <=> 2-Oxobutanoate + L-Glutamate (R10991, EC 2.6.1.42). Catalysed by branched-chain amino acid aminotransferase: ilvE.
(S)-3-Methyl-2-oxopentanoic acid => (S)-2-Methylbutanoyl-CoA. (S)-3-Methyl-2-oxopentanoic acid + CoA + NAD+ <=> (S)-2-Methylbutanoyl-CoA + CO2 + NADH + H+ (R03171, EC 1.2.1.25). Catalysed by dihydrolipoyl dehydrogenase: lpdA.
Oxaloacetate <=> L-Aspartate. L-Aspartate + 2-Oxoglutarate <=> Oxaloacetate + L-Glutamate (R00355, EC 2.6.1.1). Catalysed by aspartate aminotransferase: aspB.
alpha-Isopropylmalate => (2R,3S)-3-Isopropylmalate. (2R,3S)-3-Isopropylmalate <=> alpha-Isopropylmalate (R10170, EC 4.2.1.33). Catalysed by 3-isopropylmalate/(R)-2-methylmalate dehydratase large subunit: leuC; 3-isopropylmalate/(R)-2-methylmalate dehydratase small subunit: leuD.
(2R,3S)-3-Isopropylmalate => 4-Methyl-2-oxopentanoate. (2R,3S)-3-Isopropylmalate + NAD+ <=> 4-Methyl-2-oxopentanoate + CO2 + NADH + H+ (R10052, EC 1.1.1.85). Catalysed by 3-isopropylmalate dehydrogenase: leuB.
4-Methyl-2-oxopentanoate <=> L-Leucine. L-Leucine + 2-Oxoglutarate <=> 4-Methyl-2-oxopentanoate + L-Glutamate (R01090, EC 2.6.1.42). Catalysed by branched-chain amino acid aminotransferase: ilvE.
4-Methyl-2-oxopentanoate => 3-Methylbutanoyl-CoA. 4-Methyl-2-oxopentanoate + CoA + NAD+ <=> 3-Methylbutanoyl-CoA + CO2 + NADH + H+ (R01651, EC 1.2.1.25). Catalysed by dihydrolipoyl dehydrogenase: lpdA.
L-Alanine <=> Pyruvate. L-Alanine + Glyoxylate <=> Pyruvate + Glycine (R00369, EC 2.6.1.-). Catalysed by 2-aminoadipate transaminase: ALANTH_1956.
2-(2'-Methylthio)ethylmalic acid <=> 3-(2'-Methylthio)ethylmalic acid (R08620, EC 4.2.1.170). Catalysed by 3-isopropylmalate/(R)-2-methylmalate dehydratase large subunit: leuC.
Links 2-Oxo-5-methylthiopentanoic acid and Homomethionine. 2-Oxo-5-methylthiopentanoic acid + L-Amino acid <=> Homomethionine + 2-Oxo acid (R08622, EC 2.6.1.-). Catalysed by branched-chain amino acid aminotransferase: ilvE.
2-(3'-Methylthio)propylmalic acid <=> 3-(3'-Methylthio)propylmalic acid (R08624, EC 4.2.1.170). Catalysed by 3-isopropylmalate/(R)-2-methylmalate dehydratase large subunit: leuC.
Links 2-Oxo-6-methylthiohexanoic acid and Dihomomethionine. 2-Oxo-6-methylthiohexanoic acid + L-Amino acid <=> Dihomomethionine + 2-Oxo acid (R08626, EC 2.6.1.-). Catalysed by branched-chain amino acid aminotransferase: ilvE.
2-(4'-Methylthio)butylmalic acid <=> 3-(4'-Methylthio)butylmalic acid (R08628, EC 4.2.1.170). Catalysed by 3-isopropylmalate/(R)-2-methylmalate dehydratase large subunit: leuC.
2-(5'-Methylthio)pentylmalic acid <=> 3-(5'-Methylthio)pentylmalic acid (R08634, EC 4.2.1.170). Catalysed by 3-isopropylmalate/(R)-2-methylmalate dehydratase large subunit: leuC.
2-(6'-Methylthio)hexylmalic acid <=> 3-(6'-Methylthio)hexylmalic acid (R08641, EC 4.2.1.170). Catalysed by 3-isopropylmalate/(R)-2-methylmalate dehydratase large subunit: leuC.
2-(7'-Methylthio)heptylmalic acid <=> 3-(7'-Methylthio)heptylmalic acid (R08645, EC 4.2.1.170). Catalysed by 3-isopropylmalate/(R)-2-methylmalate dehydratase large subunit: leuC.

This pathway is 2-Oxocarboxylic acid metabolism - Aliarcobacter lanthieri.
KEGG pathway alan01210
Class: Pathway map

Modules complete in this genome
Valine/isoleucine biosynthesis, pyruvate => valine / 2-oxobutanoate => isoleucine (M00019)
Ornithine biosynthesis, glutamate => ornithine (M00028)
Citrate cycle, first carbon oxidation, oxaloacetate => 2-oxoglutarate (M00010)
Leucine biosynthesis, 2-oxoisovalerate => 2-oxoisocaproate (M00432)
Pyruvate oxidation, pyruvate => acetyl-CoA (M00307)
